Ascorbate and aldarate metabolism in an organism or community that the file does not name
Subsystem of sve_target_model_sco (kaist-sbml/gem), a genome-scale metabolic model of an organism or community that the file does not name. It holds 6 reactions and 5 genes.

1. L-gulono-1,4-lactone:oxygen 2-oxidoreductase
   L-gulono-1,4-lactone + O2 ⇌ L-xylo-Hexulonolactone + Hydrogen peroxide  (cytoplasm)
   Genes: SVEN_RS05870

2. rxn00449
   Monodehydroascorbate + H+ ⇌ L-xylo-Hexulonolactone  (cytoplasm)
   Genes: SVEN_RS05870

3. D-Glucuronolactone:NAD+ oxidoreductase
   D-Glucarate + NADH + 3 H+ ⇌ NAD+ + D-glucurono-6,3-lactone + 2 H2O  (cytoplasm)
   Genes: SVEN_RS17835

4. rxn07486
   Protein + L-ascorbate 6-phosphate ⇌ Monodehydroascorbate + Protein  (cytoplasm)
   Genes: SVEN_RS20130 or SVEN_RS04730

5. L-Dehydroascorbate lactonohydrolase
   H2O + L-dehydroascorbate ⇌ 2,3-diketogulonate  (cytoplasm)
   Genes: SVEN_RS32900

6. L-Gulono-1,4-lactone lactonohydrolase
   L-gulono-1,4-lactone + H2O ⇌ H+ + L-gulonate  (cytoplasm)
   Genes: SVEN_RS32900